Pyruvate metabolism in an organism or community that the file does not name
Subsystem of B_fragilis_HM_709 (behzadk/ParaGEM), a genome-scale metabolic model of an organism or community that the file does not name. It holds 7 reactions and 8 genes.
The model file names no subsystems; reactions are grouped by the subsystem or pathway that their identifiers have in BiGG, VMH, KEGG or MetaCyc, so a group may be only a fragment of its pathway.

1. Acetate kinase, EC 2.7.2.15
   Acetate + ATP ⇌ Acetyl phosphate + ADP  (cytosol)
   Genes: EIK38879_1 or EIK39913_1

2. Phosphotransacetylase, EC 2.3.1.8
   Acetyl-CoA + Phosphate ⇌ Acetyl phosphate + Coenzyme A  (cytosol)
   Genes: EIK37707_1 or EIK38880_1

3. D-Lactaldehyde NAD+ oxidoreductase (glutathione-formylating)
   Reduced glutathione + D-Lactaldehyde + Nicotinamide adenine dinucleotide ⇌ H+ + (R)-S-Lactoylglutathione + Nicotinamide adenine dinucleotide - reduced  (cytosol)

4. D-lactate dehydrogenase, EC 1.1.1.28
   D-Lactate + Nicotinamide adenine dinucleotide ⇌ H+ + Nicotinamide adenine dinucleotide - reduced + Pyruvate  (cytosol)
   Genes: EIK39796_1

5. Pyruvate formate lyase, EC 2.3.1.54
   Coenzyme A + Pyruvate → Acetyl-CoA + Formate  (cytosol)
   Genes: EIK39371_1 or (EIK39371_1 and EIK39372_1)

6. Pyruvate Oxidase (2)
   H+ + H2O + 1.5 O2 + Phosphate + Pyruvate → Acetyl phosphate + CO2 + 2 Hydrogen peroxide  (cytosol)

7. Oxaloacetate decarboxylase, EC 4.1.1.3
   H+ + Oxaloacetate → CO2 + Pyruvate  (cytosol)
   Genes: EIK36952_1

Genes: EIK38879_1, EIK39913_1, EIK39796_1, EIK36952_1, EIK39371_1, EIK39372_1, EIK37707_1, EIK38880_1